AGORA2 Staphylococcus aureus M1007: Urea cycle
Organism: Staphylococcus aureus M1007
6 reactions and 7 genes.

1. N-acetylglutamate synthase, EC 2.3.1.1
   Acetyl-CoA + L-glutamate -> N-acetyl-L-glutamate(2-) + Coenzyme A + proton  (cytosol)
   Genes: 1158707.3.724_19_1.peg or 1158707.3.724_19_1.peg

2. Acetylornithine deacetylase, reversible, EC 3.5.1.14, 3.5.1.16
   N(2)-acetyl-L-ornithine + Water <-> Acetate + Ornithine  (cytosol)
   Genes: 1158707.3.1449.peg or 1158707.3.726_8.peg

3. ornithine carbamoyltransferase, EC 2.1.3.3
   Carbamoyl phosphate + Ornithine <-> L-citrulline + proton + hydrogenphosphate  (cytosol)
   Genes: 1158707.3.1722_21.peg or 1158707.3.474_21.peg

4. N-acetyl-g-glutamyl-phosphate reductase, EC 1.2.1.38
   2-acetamido-5-oxopentanoate + Nicotinamide adenine dinucleotide phosphate + hydrogenphosphate <-> N-acetyl-L-gamma-glutamyl phosphate(3-) + proton + Nicotinamide adenine dinucleotide phosphate - reduced  (cytosol)
   Genes: 1158707.3.723.peg

5. Arginase, EC 3.5.3.1
   L-arginine + Water -> Ornithine + Urea  (cytosol)
   Genes: U51_RS18425

6. Spermidine Synthase, EC 2.5.1.16
   S-Adenosylmethioninamine + Putrescine -> 5-Methylthioadenosine + proton + Spermidine  (cytosol)